Inositol phosphate metabolism in Anaplasma phagocytophilum str. Webster
Subsystem of 1359162.3 (emmamglass/Bacterial_Pathogens_GENRE_Database), a genome-scale metabolic model of Anaplasma phagocytophilum str. Webster. It holds 3 reactions and 1 gene.
The model file names no subsystems; reactions are grouped by the subsystem or pathway that their identifiers have in BiGG, VMH, KEGG or MetaCyc, so a group may be only a fragment of its pathway.
Gene identifiers with a prefix, such as aph:APH_0548, appear to be sequence matches in KEGG and can belong to other species.

1. 1D-myo-Inositol 1-phosphate phosphohydrolase, EC 3.1.3.25
   Inositol 1-phosphate + H2O → L-Inositol + Phosphate  (cytosol)
   Genes: aph:APH_0548

2. CDPdiacylglycerol:myo-inositol 3-phosphatidyltransferase, EC 2.7.8.11
   L-Inositol + CDP-diacylglycerol ⇌ 1-Phosphatidyl-myo-inositol + CMP + H+  (cytosol)

3. 1D-myo-Inositol 4-phosphate phosphohydrolase, EC 3.1.3.25
   Inositol 4-phosphate + H2O → Phosphate + L-Inositol  (cytosol)
   Genes: aph:APH_0548